xh1_transposed_filled_constrained (YahyaFarooqi/AntiGEM): Tyrosine, Tryptophan, and Phenylalanine Metabolism
Organism: Bacillus subtilis subsp. subtilis str. 168
12 reactions and 13 genes.
The model file names no subsystems; reactions are grouped by the subsystem or pathway that their identifiers have in BiGG, VMH, KEGG or MetaCyc, so a group may be only a fragment of its pathway.

reaction | equation | compartment | EC | gene rule | PMID
DDPA: 3-deoxy-D-arabino-heptulosonate 7-phosphate synthetase | D-Erythrose 4-phosphate + H2O + Phosphoenolpyruvate => 2-Dehydro-3-deoxy-D-arabino-heptonate 7-phosphate + Phosphate | cytosol | 2.5.1.54 | aroX [BSU29750] | -
DHQS: 3-dehydroquinate synthase | 2-Dehydro-3-deoxy-D-arabino-heptonate 7-phosphate => 3-Dehydroquinate + Phosphate | cytosol | 4.2.3.4 | aroB [BSU22700] | -
DHQTi: 3-dehydroquinate dehydratase, irreversible | 3-Dehydroquinate <=> 3-Dehydroshikimate + H2O | cytosol | 4.2.1.10 | aroC [BSU23080] | -
SHK3Dr: Shikimate dehydrogenase | 3-Dehydroshikimate + H+ + NADPH <=> NADP+ + Shikimate | cytosol | 1.1.1.25, 1.1.1.282 | aroE [BSU25660] | -
SHKK: Shikimate kinase | ATP + Shikimate => ADP + H+ + Shikimate 5-phosphate | cytosol | 2.7.1.71 | aroK [BSU03150] | -
PSCVT: 3-phosphoshikimate 1-carboxyvinyltransferase | Phosphoenolpyruvate + Shikimate 5-phosphate <=> 5-O-(1-Carboxyvinyl)-3-phosphoshikimate + Phosphate | cytosol | 2.5.1.19 | aroA [BSU22600] | -
CHORS: Chorismate synthase | 5-O-(1-Carboxyvinyl)-3-phosphoshikimate => Chorismate + Phosphate | cytosol | 4.2.3.5 | aroF [BSU22710] | -
CHORM: Chorismate mutase | Chorismate => Prephenate | cytosol | 5.4.99.5 | aroH [BSU22690] or thrR [BSU27910] or aroX [BSU29750] | -
PPND: Prephenate dehydrogenase | NAD+ + Prephenate => 3-(4-Hydroxyphenyl)pyruvate + CO2 + NADH | cytosol | 1.3.1.12 | tyrA [BSU22610] | -
TYRTA: Tyrosine transaminase | 2-Oxoglutarate + L-Tyrosine <=> 3-(4-Hydroxyphenyl)pyruvate + L-Glutamate | cytosol | 2.6.1.57, 2.6.1.5, 2.6.1.9, 2.6.1.1 | hisC [BSU22620] or hisH [BSU34890] | -
PHETA1: Phenylalanine transaminase | 2-Oxoglutarate + L-Phenylalanine <=> L-Glutamate + Phenylpyruvate | cytosol | 2.6.1.57, 2.6.1.5, 2.6.1.9, 2.6.1.1 | hisC [BSU22620] or hisH [BSU34890] | -
PPNDH: Prephenate dehydratase | H+ + Prephenate => CO2 + H2O + Phenylpyruvate | cytosol | 4.2.1.91, 4.2.1.51 | pheA [BSU27900] | -